2-Oxocarboxylic acid metabolism - Escherichia coli O104:H4 2011C-3493 (EAEC)
KEGG pathway esl01210
Organism: Escherichia coli O104:H4 2011C-3493 (EAEC) (Prokaryotes > Bacteria > Enterobacteria > Escherichia)
Projected from a reference pathway through KEGG orthologs, so not all of it need apply to this organism.
Class: Pathway map

2-Oxocarboxylic acids, also called 2-oxo acids and alpha-keto acids, are the most elementary set of metabolites that includes pyruvate (2-oxopropanoate), 2-oxobutanoate, oxaloacetate (2-oxosuccinate) and 2-oxoglutarate. This diagram illustrates the architecture of chain extension and modification reaction modules for 2-oxocarboxylic acids. The chain extension module RM001 is a tricarboxylic pathway where acetyl-CoA derived carbon is used to extend the chain length by one. The chain modification modules RM002 (including RM032) and RM033, together with a reductive amination step (RC00006 or RC00036), generate basic and branched-chain amino acids, respectively. The modification module RM030 is used in the biosynthesis of glucosinolates, a class of plant secondary metabolites, for conversion to oxime followed by addition of thio-glucose moiety. Furthermore, the chain extension from 2-oxoadipate to 2-oxosuberate is followed by coenzyme B biosynthesis in methonogenic archaea.

Valine/isoleucine biosynthesis, pyruvate => valine / 2-oxobutanoate => isoleucine (module M00019, complete in this genome)
(1) Pyruvate => (S)-2-Acetolactate. (S)-2-Acetolactate + CO2 <=> 2 Pyruvate (R00226, EC 2.2.1.6). Catalysed by acetolactate synthase I/II/III large subunit: O3K_00170, O3K_21165, O3K_25025; acetolactate synthase I/III small subunit: O3K_00175, ilvH (O3K_21160); acetolactate synthase II small subunit: ilvM (O3K_25020).
(2) (S)-2-Acetolactate <=> 3-Hydroxy-3-methyl-2-oxobutanoic acid (R05071, EC 1.1.1.86). Catalysed by ketol-acid reductoisomerase: O3K_24995.
(3) 3-Hydroxy-3-methyl-2-oxobutanoic acid => (R)-2,3-Dihydroxy-3-methylbutanoate. (R)-2,3-Dihydroxy-3-methylbutanoate + NADP+ <=> 3-Hydroxy-3-methyl-2-oxobutanoic acid + NADPH + H+ (R04440, EC 1.1.1.86). Catalysed by ketol-acid reductoisomerase: O3K_24995.
* Alternative to steps 2-3: (S)-2-Acetolactate => (R)-2,3-Dihydroxy-3-methylbutanoate. (R)-2,3-Dihydroxy-3-methylbutanoate + NADP+ <=> (S)-2-Acetolactate + NADPH + H+ (R04439, EC 1.1.1.86). Catalysed by ketol-acid reductoisomerase: O3K_24995.
(4) (R)-2,3-Dihydroxy-3-methylbutanoate => 3-Methyl-2-oxobutanoic acid. (R)-2,3-Dihydroxy-3-methylbutanoate <=> 3-Methyl-2-oxobutanoic acid + H2O (R04441, EC 4.2.1.9). Catalysed by dihydroxy-acid dehydratase: O3K_25010.
(5) 3-Methyl-2-oxobutanoic acid <=> L-Valine. L-Valine + 2-Oxoglutarate <=> 3-Methyl-2-oxobutanoic acid + L-Glutamate (R01214, EC 2.6.1.42). Catalysed by branched-chain amino acid aminotransferase: O3K_25015.
(6) New starting compound: 2-Oxobutanoate => (S)-2-Aceto-2-hydroxybutanoate. Pyruvate + 2-Oxobutanoate <=> (S)-2-Aceto-2-hydroxybutanoate + CO2 (R08648, EC 2.2.1.6). Catalysed by acetolactate synthase I/II/III large subunit: O3K_00170, O3K_21165, O3K_25025; acetolactate synthase I/III small subunit: O3K_00175, ilvH; acetolactate synthase II small subunit: ilvM.
(7) (S)-2-Aceto-2-hydroxybutanoate <=> (R)-3-Hydroxy-3-methyl-2-oxopentanoate (R05069, EC 1.1.1.86). Catalysed by ketol-acid reductoisomerase: O3K_24995.
(8) (R)-3-Hydroxy-3-methyl-2-oxopentanoate => (R)-2,3-Dihydroxy-3-methylpentanoate. (R)-2,3-Dihydroxy-3-methylpentanoate + NADP+ <=> (R)-3-Hydroxy-3-methyl-2-oxopentanoate + NADPH + H+ (R05068, EC 1.1.1.86). Catalysed by ketol-acid reductoisomerase: O3K_24995.
(9) (R)-2,3-Dihydroxy-3-methylpentanoate => (S)-3-Methyl-2-oxopentanoic acid. (R)-2,3-Dihydroxy-3-methylpentanoate <=> (S)-3-Methyl-2-oxopentanoic acid + H2O (R05070, EC 4.2.1.9). Catalysed by dihydroxy-acid dehydratase: O3K_25010.
(10) (S)-3-Methyl-2-oxopentanoic acid <=> L-Isoleucine. L-Isoleucine + 2-Oxoglutarate <=> (S)-3-Methyl-2-oxopentanoic acid + L-Glutamate (R02199, EC 2.6.1.42). Catalysed by branched-chain amino acid aminotransferase: O3K_25015.

Citrate cycle, first carbon oxidation, oxaloacetate => 2-oxoglutarate (module M00010, complete in this genome)
(1) Oxaloacetate + Acetyl-CoA => Citrate. Citrate + CoA <=> Acetyl-CoA + H2O + Oxaloacetate (R00351, EC 2.3.3.1, 2.3.3.5). Catalysed by citrate synthase: gltA (O3K_18045); 2-methylcitrate synthase: O3K_19810.
(2) Citrate => Isocitrate. Citrate <=> cis-Aconitate + H2O (R01325, EC 4.2.1.3). Catalysed by aconitate hydratase: O3K_13960, O3K_17815; aconitate hydratase 2 / 2-methylisocitrate dehydratase: O3K_20975. Then: Isocitrate <=> cis-Aconitate + H2O (R01900, EC 4.2.1.3). Catalysed by aconitate hydratase: O3K_13960, O3K_17815; aconitate hydratase 2 / 2-methylisocitrate dehydratase: O3K_20975. Alternatively: Citrate <=> Isocitrate (R01324, EC 4.2.1.3). Catalysed by aconitate hydratase: O3K_13960, O3K_17815; aconitate hydratase 2 / 2-methylisocitrate dehydratase: O3K_20975.
(3) Isocitrate => 2-Oxoglutarate. Isocitrate + NADP+ <=> Oxalosuccinate + NADPH + H+ (R01899, EC 1.1.1.42). Catalysed by isocitrate dehydrogenase: O3K_14880. Then: Oxalosuccinate <=> 2-Oxoglutarate + CO2 (R00268, EC 1.1.1.42). Catalysed by isocitrate dehydrogenase: O3K_14880. Alternatively: Isocitrate + NADP+ <=> 2-Oxoglutarate + CO2 + NADPH + H+ (R00267, EC 1.1.1.42). Catalysed by isocitrate dehydrogenase: O3K_14880.

Ornithine biosynthesis, glutamate => ornithine (module M00028, complete in this genome)
(1) L-Glutamate => N-Acetyl-L-glutamate. Acetyl-CoA + L-Glutamate <=> CoA + N-Acetyl-L-glutamate (R00259, EC 2.3.1.1). Catalysed by amino-acid N-acetyltransferase: O3K_05420.
(2) N-Acetyl-L-glutamate => N-Acetyl-L-glutamate 5-phosphate. ATP + N-Acetyl-L-glutamate <=> ADP + N-Acetyl-L-glutamate 5-phosphate (R02649, EC 2.7.2.8). Catalysed by acetylglutamate kinase: O3K_24035.
(3) N-Acetyl-L-glutamate 5-phosphate => N-Acetyl-L-glutamate 5-semialdehyde. N-Acetyl-L-glutamate 5-semialdehyde + Orthophosphate + NADP+ <=> N-Acetyl-L-glutamate 5-phosphate + NADPH + H+ (R03443, EC 1.2.1.38). Catalysed by N-acetyl-gamma-glutamyl-phosphate reductase: argC (O3K_24040).
(4) N-Acetyl-L-glutamate 5-semialdehyde => N-Acetylornithine. N-Acetylornithine + 2-Oxoglutarate <=> N-Acetyl-L-glutamate 5-semialdehyde + L-Glutamate (R02283, EC 2.6.1.11). Catalysed by acetylornithine/N-succinyldiaminopimelate aminotransferase: argD (O3K_02270).
(5) N-Acetylornithine => L-Ornithine. N-Acetylornithine + H2O <=> Acetate + L-Ornithine (R00669, EC 3.5.1.16). Catalysed by acetylornithine deacetylase: O3K_24045.

Leucine biosynthesis, 2-oxoisovalerate => 2-oxoisocaproate (module M00432, complete in this genome)
(1) 3-Methyl-2-oxobutanoic acid + Acetyl-CoA => alpha-Isopropylmalate. alpha-Isopropylmalate + CoA <=> Acetyl-CoA + 3-Methyl-2-oxobutanoic acid + H2O (R01213, EC 2.3.3.13). Catalysed by 2-isopropylmalate synthase: O3K_21180.
(2) alpha-Isopropylmalate => (2R,3S)-3-Isopropylmalate. alpha-Isopropylmalate <=> 2-Isopropylmaleate + H2O (R03968, EC 4.2.1.33). Catalysed by 3-isopropylmalate/(R)-2-methylmalate dehydratase large subunit: O3K_21190; 3-isopropylmalate/(R)-2-methylmalate dehydratase small subunit: leuD (O3K_21195). Then: (2R,3S)-3-Isopropylmalate <=> 2-Isopropylmaleate + H2O (R04001, EC 4.2.1.33). Catalysed by 3-isopropylmalate/(R)-2-methylmalate dehydratase large subunit: O3K_21190; 3-isopropylmalate/(R)-2-methylmalate dehydratase small subunit: leuD.
(3) (2R,3S)-3-Isopropylmalate => 4-Methyl-2-oxopentanoate. (2R,3S)-3-Isopropylmalate + NAD+ <=> (2S)-2-Isopropyl-3-oxosuccinate + NADH + H+ (R04426, EC 1.1.1.85). Catalysed by 3-isopropylmalate dehydrogenase: O3K_21185. Then: 4-Methyl-2-oxopentanoate + CO2 <=> (2S)-2-Isopropyl-3-oxosuccinate (R01652). Non-enzymatic.

Pyruvate oxidation, pyruvate => acetyl-CoA (module M00307, complete in this genome)
(1) Pyruvate + Thiamin diphosphate => 2-(alpha-Hydroxyethyl)thiamine diphosphate. Pyruvate + Thiamin diphosphate <=> 2-(alpha-Hydroxyethyl)thiamine diphosphate + CO2 (R00014, EC 1.2.4.1, 2.2.1.6). Catalysed by pyruvate dehydrogenase E1 component: aceE (O3K_20995); acetolactate synthase I/II/III large subunit: O3K_00170, O3K_21165, O3K_25025; acetolactate synthase I/III small subunit: O3K_00175, ilvH; acetolactate synthase II small subunit: ilvM.
(2) 2-(alpha-Hydroxyethyl)thiamine diphosphate + Enzyme N6-(lipoyl)lysine <=> [Dihydrolipoyllysine-residue acetyltransferase] S-acetyldihydrolipoyllysine + Thiamin diphosphate (R03270, EC 1.2.4.1). Catalysed by pyruvate dehydrogenase E1 component: aceE.
(3) [Dihydrolipoyllysine-residue acetyltransferase] S-acetyldihydrolipoyllysine => Acetyl-CoA + Enzyme N6-(dihydrolipoyl)lysine. Acetyl-CoA + Enzyme N6-(dihydrolipoyl)lysine <=> CoA + [Dihydrolipoyllysine-residue acetyltransferase] S-acetyldihydrolipoyllysine (R02569, EC 2.3.1.12). Catalysed by pyruvate dehydrogenase E2 component (dihydrolipoyllysine-residue acetyltransferase): aceF (O3K_20990).
* Alternative to steps 1-3: Pyruvate => Acetyl-CoA. Pyruvate + CoA + NAD+ <=> Acetyl-CoA + CO2 + NADH + H+ (R00209, EC 1.2.1.104). Catalysed by pyruvate dehydrogenase E1 component: aceE; dihydrolipoyl dehydrogenase: O3K_20985; pyruvate dehydrogenase E2 component (dihydrolipoyllysine-residue acetyltransferase): aceF. Alternatively: 2 Reduced ferredoxin + Acetyl-CoA + CO2 + 2 H+ <=> 2 Oxidized ferredoxin + Pyruvate + CoA (R01196, EC 1.2.7.1). Catalysed by pyruvate-ferredoxin/flavodoxin oxidoreductase: O3K_13585. Alternatively: Pyruvate + CoA + Oxidized flavodoxin <=> Acetyl-CoA + CO2 + Reduced flavodoxin (R10866, EC 1.2.8.1). Catalysed by pyruvate-ferredoxin/flavodoxin oxidoreductase: O3K_13585.
(4) Enzyme N6-(dihydrolipoyl)lysine => Enzyme N6-(lipoyl)lysine. Enzyme N6-(dihydrolipoyl)lysine + NAD+ <=> Enzyme N6-(lipoyl)lysine + NADH + H+ (R07618, EC 1.8.1.4). Catalysed by dihydrolipoyl dehydrogenase: O3K_20985.

Isoleucine biosynthesis, pyruvate => 2-oxobutanoate (module M00535, partly present)
(1) Pyruvate => (R)-2-Methylmalate. Reaction R07399. No gene is listed for this step.
(2) (R)-2-Methylmalate => 2-Methylmaleate. (R)-2-Methylmalate <=> 2-Methylmaleate + H2O (R03896, EC 4.2.1.35). Catalysed by 3-isopropylmalate/(R)-2-methylmalate dehydratase large subunit: O3K_21190; 3-isopropylmalate/(R)-2-methylmalate dehydratase small subunit: leuD.
(3) 2-Methylmaleate => D-erythro-3-Methylmalate. 2-Methylmaleate + H2O <=> D-erythro-3-Methylmalate (R03898, EC 4.2.1.35). Catalysed by 3-isopropylmalate/(R)-2-methylmalate dehydratase large subunit: O3K_21190; 3-isopropylmalate/(R)-2-methylmalate dehydratase small subunit: leuD.
(4) D-erythro-3-Methylmalate => 2-Oxobutanoate. 2-Oxobutanoate + CO2 + NADH + H+ <=> D-erythro-3-Methylmalate + NAD+ (R00994, EC 1.1.1.85). Catalysed by 3-isopropylmalate dehydrogenase: O3K_21185.

Further reactions
* L-Aspartate => 4-Phospho-L-aspartate. ATP + L-Aspartate <=> ADP + 4-Phospho-L-aspartate (R00480, EC 2.7.2.4). Catalysed by aspartate kinase: O3K_23745.
* 4-Phospho-L-aspartate => L-Aspartate 4-semialdehyde. L-Aspartate 4-semialdehyde + Orthophosphate + NADP+ <=> 4-Phospho-L-aspartate + NADPH + H+ (R02291, EC 1.2.1.11). Catalysed by aspartate-semialdehyde dehydrogenase: O3K_01885.
* 2-Oxoglutarate <=> L-Glutamate. L-Alanine + 2-Oxoglutarate <=> Pyruvate + L-Glutamate (R00258, EC 2.6.1.2). Catalysed by alanine-synthesizing transaminase: O3K_08050.
* Links 2-Oxoglutarate + L-Phenylalanine and L-Glutamate + Phenylpyruvate. L-Phenylalanine + 2-Oxoglutarate <=> Phenylpyruvate + L-Glutamate (R00694, EC 2.6.1.1). Catalysed by aspartate aminotransferase: O3K_16705.
* Links 2-Oxoglutarate + L-Tyrosine and L-Glutamate + 3-(4-Hydroxyphenyl)pyruvate. L-Tyrosine + 2-Oxoglutarate <=> 3-(4-Hydroxyphenyl)pyruvate + L-Glutamate (R00734, EC 2.6.1.1). Catalysed by aspartate aminotransferase: O3K_16705.
* 2-Oxoglutarate => Succinyl-CoA. 2-Oxoglutarate + CoA + NAD+ <=> Succinyl-CoA + CO2 + NADH + H+ (R08549, EC 1.2.1.105). Catalysed by 2-oxoglutarate dehydrogenase E1 component: sucA (O3K_18015); dihydrolipoyl dehydrogenase: O3K_20985; 2-oxoglutarate dehydrogenase E2 component (dihydrolipoamide succinyltransferase): O3K_18010.
* 2-Oxoadipate => Glutaryl-CoA. 2-Oxoadipate + CoA + NAD+ <=> Glutaryl-CoA + CO2 + NADH + H+ (R01933, EC 1.2.1.-). Catalysed by dihydrolipoyl dehydrogenase: O3K_20985; 2-oxoglutarate dehydrogenase E2 component (dihydrolipoamide succinyltransferase): O3K_18010.
* 3-Methyl-2-oxobutanoic acid => 2-Methylpropanoyl-CoA. 3-Methyl-2-oxobutanoic acid + CoA + NAD+ <=> 2-Methylpropanoyl-CoA + CO2 + NADH + H+ (R01210, EC 1.2.1.25). Catalysed by dihydrolipoyl dehydrogenase: O3K_20985.
* 2-Oxobutanoate <=> (S)-2-Aminobutanoate. (S)-2-Aminobutanoate + 2-Oxoglutarate <=> 2-Oxobutanoate + L-Glutamate (R10991, EC 2.6.1.42). Catalysed by branched-chain amino acid aminotransferase: O3K_25015.
* (S)-3-Methyl-2-oxopentanoic acid => (S)-2-Methylbutanoyl-CoA. (S)-3-Methyl-2-oxopentanoic acid + CoA + NAD+ <=> (S)-2-Methylbutanoyl-CoA + CO2 + NADH + H+ (R03171, EC 1.2.1.25). Catalysed by dihydrolipoyl dehydrogenase: O3K_20985.
* Oxaloacetate <=> L-Aspartate. L-Aspartate + 2-Oxoglutarate <=> Oxaloacetate + L-Glutamate (R00355, EC 2.6.1.1). Catalysed by aspartate aminotransferase: O3K_16705.
* alpha-Isopropylmalate => (2R,3S)-3-Isopropylmalate. (2R,3S)-3-Isopropylmalate <=> alpha-Isopropylmalate (R10170, EC 4.2.1.33). Catalysed by 3-isopropylmalate/(R)-2-methylmalate dehydratase large subunit: O3K_21190; 3-isopropylmalate/(R)-2-methylmalate dehydratase small subunit: leuD.
* (2R,3S)-3-Isopropylmalate => 4-Methyl-2-oxopentanoate. (2R,3S)-3-Isopropylmalate + NAD+ <=> 4-Methyl-2-oxopentanoate + CO2 + NADH + H+ (R10052, EC 1.1.1.85). Catalysed by 3-isopropylmalate dehydrogenase: O3K_21185.
* 4-Methyl-2-oxopentanoate <=> L-Leucine. L-Leucine + 2-Oxoglutarate <=> 4-Methyl-2-oxopentanoate + L-Glutamate (R01090, EC 2.6.1.42). Catalysed by branched-chain amino acid aminotransferase: O3K_25015.
* 4-Methyl-2-oxopentanoate => 3-Methylbutanoyl-CoA. 4-Methyl-2-oxopentanoate + CoA + NAD+ <=> 3-Methylbutanoyl-CoA + CO2 + NADH + H+ (R01651, EC 1.2.1.25). Catalysed by dihydrolipoyl dehydrogenase: O3K_20985.
* 2-(2'-Methylthio)ethylmalic acid <=> 3-(2'-Methylthio)ethylmalic acid (R08620, EC 4.2.1.170). Catalysed by 3-isopropylmalate/(R)-2-methylmalate dehydratase large subunit: O3K_21190.
* Links 2-Oxo-5-methylthiopentanoic acid and Homomethionine. 2-Oxo-5-methylthiopentanoic acid + L-Amino acid <=> Homomethionine + 2-Oxo acid (R08622, EC 2.6.1.-). Catalysed by branched-chain amino acid aminotransferase: O3K_25015.
* 2-(3'-Methylthio)propylmalic acid <=> 3-(3'-Methylthio)propylmalic acid (R08624, EC 4.2.1.170). Catalysed by 3-isopropylmalate/(R)-2-methylmalate dehydratase large subunit: O3K_21190.
* Links 2-Oxo-6-methylthiohexanoic acid and Dihomomethionine. 2-Oxo-6-methylthiohexanoic acid + L-Amino acid <=> Dihomomethionine + 2-Oxo acid (R08626, EC 2.6.1.-). Catalysed by branched-chain amino acid aminotransferase: O3K_25015.
* 2-(4'-Methylthio)butylmalic acid <=> 3-(4'-Methylthio)butylmalic acid (R08628, EC 4.2.1.170). Catalysed by 3-isopropylmalate/(R)-2-methylmalate dehydratase large subunit: O3K_21190.
* 2-(5'-Methylthio)pentylmalic acid <=> 3-(5'-Methylthio)pentylmalic acid (R08634, EC 4.2.1.170). Catalysed by 3-isopropylmalate/(R)-2-methylmalate dehydratase large subunit: O3K_21190.
* 2-(6'-Methylthio)hexylmalic acid <=> 3-(6'-Methylthio)hexylmalic acid (R08641, EC 4.2.1.170). Catalysed by 3-isopropylmalate/(R)-2-methylmalate dehydratase large subunit: O3K_21190.
* 2-(7'-Methylthio)heptylmalic acid <=> 3-(7'-Methylthio)heptylmalic acid (R08645, EC 4.2.1.170). Catalysed by 3-isopropylmalate/(R)-2-methylmalate dehydratase large subunit: O3K_21190.

Modules complete in this genome
* Valine/isoleucine biosynthesis, pyruvate => valine / 2-oxobutanoate => isoleucine (M00019)
* Ornithine biosynthesis, glutamate => ornithine (M00028)
* Citrate cycle, first carbon oxidation, oxaloacetate => 2-oxoglutarate (M00010)
* Citrate cycle, second carbon oxidation, 2-oxoglutarate => oxaloacetate (M00011)
* Leucine biosynthesis, 2-oxoisovalerate => 2-oxoisocaproate (M00432)
* Pyruvate oxidation, pyruvate => acetyl-CoA (M00307)

Related pathways
* Citrate cycle (TCA cycle); Arginine biosynthesis; Alanine, aspartate and glutamate metabolism; Glycine, serine and threonine metabolism; Cysteine and methionine metabolism; Valine, leucine and isoleucine biosynthesis; Lysine biosynthesis; Lysine degradation; Pyruvate metabolism; Propanoate metabolism; Methane metabolism
